One subsystem of Path2Models BMID000000142616, a genome-scale metabolic model of Saccharothrix espanaensis (strain ATCC 51144 / DSM 44229 / JCM 9112 / NBRC 15066 / NRRL 15764): 4 reactions and 2 genes.
The model assigns no subsystems; reactions are grouped by the KEGG pathway of their KEGG reaction, so a group may be only a fragment of its pathway. Arrows are two-way because the pipeline did not curate directions.

1. protein N6-(octanoyl)lysine:sulfur sulfurtransferase, EC 2.8.1.8
   2 5'-deoxyadenosine + 2 L-methionine zwitterion + a [lipoyl-carrier protein] N6-lipoyl-L-lysine <-> 2 S-adenosyl-L-methionine + Protein N6-(octanoyl)lysine + 2 a sulfur acceptor  (intracellular)
   Genes: BN6_15880

2. octanoyl-[acp]:protein N6-octanoyltransferase, EC 2.3.1.181
   apoprotein + octanoyl-[acyl-carrier protein] <-> Protein N6-(octanoyl)lysine + holo-[acyl-carrier protein]  (intracellular)
   Genes: BN6_15950

3. lipoyl-[acp]:protein N6-lipoyltransferase, EC 2.3.1.181
   holo-[acyl-carrier protein] + a [lipoyl-carrier protein] N6-lipoyl-L-lysine <-> Lipoyl-[acp] + apoprotein  (intracellular)
   Genes: BN6_15950

4. octanoyl-[acp]:sulfur sulfurtransferase, EC 2.8.1.8
   2 5'-deoxyadenosine + 2 L-methionine zwitterion + Lipoyl-[acp] <-> 2 S-adenosyl-L-methionine + 2 a sulfur acceptor + octanoyl-[acyl-carrier protein]  (intracellular)
   Genes: BN6_15880

Genes: BN6_15880, BN6_15950

Subsystem: Lipoic acid metabolism